Cardiolipin Biosynthesis CL(14:0/a-17:0/i-17:0/a-25:0) (PW204532)

Organism: Homo sapiens
Category: Metabolic

Reactions among these elements:
1. Dihydroxyacetone phosphate + NADH => Glycerol 3-phosphate + NAD; enzyme: Glycerol-3-phosphate dehydrogenase [NAD(+)], cytoplasmic (GPD1)
2. Tetradecanoyl-CoA  + Glycerol 3-phosphate => Coenzyme A + LysoPA(14:0/0:0); enzyme: Glycerol-3-phosphate acyltransferase (GPAM), glycerol-3-phosphate acyltransferase

Proteins:
Glycerol-3-phosphate dehydrogenase [NAD(+)], cytoplasmic (GPD1, P21695); 1-Acyl-sn-glycerol-3-phosphate acyltransferase epsilon (AGPAT5, Q9NUQ2); Phosphatidate cytidylyltransferase 2 (CDS2, O95674); CDP-diacylglycerol--glycerol-3-phosphate 3-phosphatidyltransferase, mitochondrial (PGS1, Q32NB8); Phosphatidylglycerophosphatase and protein-tyrosine phosphatase 1 (PTPMT1, Q8WUK0); Cardiolipin synthase (CRLS1, Q9UJA2); Glycerol-3-phosphate acyltransferase

Genes in the diagram:
GPAM

Metabolites:
Anteisoheptadecanoyl-CoA; CDP-DG(i-17:0/a-25:0); Coenzyme A; Cytidine monophosphate; Cytidine triphosphate; Dihydroxyacetone phosphate; Glycerol 3-phosphate; Hydrogen Ion; LysoPA(14:0/0:0); NAD; NADH; PG(16:0/16:0); Phosphate; Pyrophosphate; Tetradecanoyl-CoA ; Water

Description:
Cardiolipin (CL) is an important component of the inner mitochondrial membrane where it constitutes about 20% of the total lipid composition. It is essential for the optimal function of numerous enzymes that are involved in mitochondrial energy metabolism (Wikipedia). Cardiolipin biosynthesis occurs mainly in the mitochondria, but there also exists an alternative synthesis route for CDP-diacylglycerol that takes place in the endoplasmic reticulum. This second route may supplement this pathway. All membrane-localized enzymes are coloured dark green in the image. First, dihydroxyacetone phosphate (or glycerone phosphate) from glycolysis is used by the cytosolic enzyme glycerol-3-phosphate dehydrogenase [NAD(+)] to synthesize sn-glycerol 3-phosphate. Second, the mitochondrial outer membrane enzyme glycerol-3-phosphate acyltransferase esterifies an acyl-group to the sn-1 position of sn-glycerol 3-phosphate to form 1-acyl-sn-glycerol 3-phosphate (lysophosphatidic acid or LPA). Third, the enzyme 1-acyl-sn-glycerol-3-phosphate acyltransferase converts LPA into phosphatidic acid (PA or 1,2-diacyl-sn-glycerol 3-phosphate) by esterifying an acyl-group to the sn-2 position of the glycerol backbone. PA is then transferred to the inner mitochondrial membrane to continue cardiolipin synthesis. Fourth, magnesium-dependent phosphatidate cytidylyltransferase catalyzes the conversion of PA into CDP-diacylglycerol. Fifth, CDP-diacylglycerol--glycerol-3-phosphate 3-phosphatidyltransferase synthesizes phosphatidylglycerophosphate (PGP). Sixth, phosphatidylglycerophosphatase and protein-tyrosine phosphatase dephosphorylates PGP to form phosphatidylglycerol (PG). Last, cardiolipin synthase catalyzes the synthesis of cardiolipin by transferring a phosphatidyl group from a second CDP-diacylglycerol to PG. It requires a divalent metal cation cofactor.

References:
PMID 16678169, PMID 21173190, PMID 22409430, PMID 16460752